One subsystem of Path2Models BMID000000141618, a genome-scale metabolic model of Nocardioides sp. (strain BAA-499 / JS614): 13 reactions and 27 genes.
The model assigns no subsystems; reactions are grouped by the KEGG pathway of their KEGG reaction, so a group may be only a fragment of its pathway. Arrows are two-way because the pipeline did not curate directions.

1. O3-acetyl-L-serine:hydrogen-sulfide 2-amino-2-carboxyethyltransferase, EC 2.5.1.47, 2.5.1.49, 2.5.1.65, 4.2.99.8
   acetate + L-cysteine zwitterion ⇌ O-acetyl-L-serine zwitterion + hydrogen sulfide  (intracellular)
   Genes: Noca_1312 or Noca_4307 or MetaCyc_GH4V_1332_MONOMER or MetaCyc_GH4V_4361_MONOMER

2. acetyl-CoA:L-serine O-acetyltransferase, EC 2.3.1.30
   CoA + O-acetyl-L-serine zwitterion ⇌ acetyl-CoA(4-) + L-serine  (intracellular)
   Genes: Noca_4306 or MetaCyc_GH4V_4360_MONOMER

3. O4-succinyl-L-homoserine:hydrogen sulfide S-(3-amino-3-carboxypropyl)transferase, EC 2.5.1.-, 2.5.1.48, 4.2.99.9
   O-succinyl-L-homoserinate(1-) + hydrogen sulfide ⇌ homocysteine zwitterion + succinate(2-)  (intracellular)
   Genes: Noca_0976 or Noca_3292 or Noca_3943

4. Hydrogen-sulfide:ferredoxin oxidoreductase, EC 1.8.7.1
   8 H(+) + 3 reduced ferredoxin + HSO(3)(-) ⇌ 3 oxidized ferredoxin + 3 H2O + hydrogen sulfide  (intracellular)
   Genes: Noca_2351 or MetaCyc_GH4V_2938_MONOMER

5. hydrogen-sulfide:NADP+ oxidoreductase, EC 1.8.1.2, 1.8.2.2
   3 H2O + 3 NADP(+) + hydrogen sulfide ⇌ 3 H(+) + 3 NADPH + HSO(3)(-)  (intracellular)
   Genes: Noca_2351 or MetaCyc_GH4V_2938_MONOMER

6. adenosine 3',5'-bisphosphate,sulfite:oxidized-thioredoxin oxidoreductase (3'-phosphoadenosine-5'-phosphosulfate -forming), EC 1.8.4.8
   H(+) + thioredoxin disulfide + adenosine 3',5'-bisphosphate + HSO(3)(-) ⇌ thioredoxin + 3'-phosphoadenosine-5'-phosphosulfate  (intracellular)
   Genes: Noca_2349 or Noca_3794 or Noca_4821 or Noca_4834 or MetaCyc_GH4V_2938_MONOMER or MetaCyc_GH4V_2384_MONOMER or MetaCyc_GH4V_3843_MONOMER or MetaCyc_GH4V_4876_MONOMER or MetaCyc_GH4V_4889_MONOMER

7. 3'-Phospho-5'-adenylyl sulfate 3'-phosphohydrolase, EC 3.1.3.7
   H2O + 3'-phosphoadenosine-5'-phosphosulfate ⇌ adenosine 5'-phosphosulfate + phosphate  (intracellular)
   Genes: Noca_0913

8. ATP:sulfate adenylyltransferase, EC 2.7.7.4
   H(+) + ATP + sulfate ⇌ diphosphate(3-) + adenosine 5'-phosphosulfate  (intracellular)
   Genes: Noca_4205 or Noca_4207 or Noca_4208 or MetaCyc_GH4V_4257_MONOMER or MetaCyc_GH4V_4258_MONOMER

9. ATP:adenylylsulfate 3'-phosphotransferase, EC 2.7.1.25
   H(+) + 3'-phosphoadenosine-5'-phosphosulfate + ADP ⇌ adenosine 5'-phosphosulfate + ATP  (intracellular)
   Genes: Noca_0913 or MetaCyc_GH4V_4255_MONOMER

10. ADP:sulfate adenylyltransferase, EC 2.7.7.5
   H(+) + sulfate + ADP ⇌ adenosine 5'-phosphosulfate + phosphate  (intracellular)
   Genes: Noca_4205 or Noca_4207 or Noca_4208

11. Adenylylsulfate sulfohydrolase, EC 3.6.2.1
   H2O + adenosine 5'-phosphosulfate ⇌ 2 H(+) + AMP + sulfate  (intracellular)
   Genes: Noca_4205 or Noca_4207 or Noca_4208

12. hydrogen-sulfide:acceptor oxidoreductase, EC 1.8.99.1
   3 H2O + hydrogen sulfide + an oxidized electron acceptor ⇌ 6 H(+) + AH2 + HSO(3)(-)  (intracellular)
   Genes: Noca_2351 or MetaCyc_GH4V_2938_MONOMER

13. thiosulfate:cyanide sulfurtranserase, EC 2.8.1.1
   H(+) + hydrogen cyanide + trioxidosulfanidosulfate(1-) ⇌ H(+) + isothiocyanic acid + HSO(3)(-)  (intracellular)
   Genes: MetaCyc_GH4V_2962_MONOMER

Genes: Noca_4205, Noca_4207, Noca_4208, MetaCyc_GH4V_4257_MONOMER, MetaCyc_GH4V_4258_MONOMER, Noca_0976, Noca_3292, Noca_3943, Noca_1312, Noca_4307, MetaCyc_GH4V_1332_MONOMER, MetaCyc_GH4V_4361_MONOMER, Noca_4306, MetaCyc_GH4V_4360_MONOMER, Noca_0913, Noca_2351, MetaCyc_GH4V_2938_MONOMER, Noca_2349, Noca_3794, Noca_4821, Noca_4834, MetaCyc_GH4V_2384_MONOMER, MetaCyc_GH4V_3843_MONOMER, MetaCyc_GH4V_4876_MONOMER, MetaCyc_GH4V_4889_MONOMER, MetaCyc_GH4V_4255_MONOMER, MetaCyc_GH4V_2962_MONOMER

Subsystem: Sulfur metabolism